AGORA2 Lactobacillus reuteri CF48 3A: Vitamin B2 metabolism
Organism: Lactobacillus reuteri CF48 3A
6 reactions and 8 genes.
Reactions are grouped by the subsystem they have in other AGORA2 strains.

reaction | equation | compartment | EC | gene rule | PMID
Ferroxidase | 4 Fe2+ + 4 proton + O2 -> 4 Fe3+ + 2 Water | cytoplasm | 1.16.3.1 | 525341.3.peg.131 or 525341.3.peg.1360 | -
GTP diphosphokinase | ATP + GTP -> AMP + Guanosine 3-diphosphate 5-triphosphate + proton | cytoplasm | 2.7.6.5 | 525341.3.peg.1693 or 525341.3.peg.265 or 525341.3.peg.942 | -
5-Nucleotidase (dTMP) | Water + NMN -> hydrogenphosphate + N-Ribosylnicotinamide | cytoplasm | 3.1.3.35, 3.1.3.5, 3.1.3.89 | 525341.3.peg.1761 | -
Riboflavin Kinase | ATP + Riboflavin -> ADP + FMN + proton | cytoplasm | 2.7.1.26 | 525341.3.959_17_19.peg | -
FMN Adenylyltransferase | ATP + FMN + proton -> Flavin adenine dinucleotide oxidized + Diphosphate | cytoplasm | 2.7.7.2 | 525341.3.959_17_19.peg | -
FMN reductase | FMN + proton + Nicotinamide adenine dinucleotide phosphate - reduced -> Reduced FMN + Nicotinamide adenine dinucleotide phosphate | cytoplasm | 1.5.1.29 | 525341.3.peg.1534 | -

Genes: 525341.3.peg.131, 525341.3.peg.1360, 525341.3.959_17_19.peg, 525341.3.peg.1534, 525341.3.peg.1693, 525341.3.peg.265, 525341.3.peg.942, 525341.3.peg.1761